Path2Models BMID000000140657: Tryptophan metabolism
Organism: Aeromonas veronii (strain B565)
14 reactions and 16 genes.
The model assigns no subsystems; reactions are grouped by the KEGG pathway of their KEGG reaction, so a group may be only a fragment of its pathway. Arrows are two-way because the pipeline did not curate directions.

1. (S)-3-Hydroxybutanoyl-CoA hydro-lyase, EC 4.2.1.-, 4.2.1.116, 4.2.1.17, 4.2.1.55
   H2O + crotonoyl-CoA(4-) <=> (S)-3-hydroxybutanoyl-CoA(4-)  (intracellular)
   Genes: B565_2037 or B565_3934 or MetaCyc_GHKF_604_MONOMER or MetaCyc_GHKF_2254_MONOMER or MetaCyc_GHKF_2255_MONOMER or MetaCyc_GHKF_2259_MONOMER or MetaCyc_GHKF_2281_MONOMER

2. (S)-3-Hydroxybutanoyl-CoA:NAD+ oxidoreductase, EC 1.1.1.157, 1.1.1.211, 1.1.1.35
   H(+) + NADH(2-) + acetoacetyl-CoA(4-) <=> (S)-3-hydroxybutanoyl-CoA(4-) + NAD(+)  (intracellular)
   Genes: B565_2037 or B565_3934

3. 2-oxoadipate dehydrogenase complex, EC 1.2.1.52, 1.2.4.2, 1.8.1.4, 2.3.1.61
   CoA + 2-oxoadipate(2-) + NAD(+) <=> NADH(2-) + CO(2) + glutaryl-CoA(5-)  (intracellular)
   Genes: B565_1675

4. L-tryptophan:oxygen 2-oxidoreductase (decarboxylating), EC 1.13.12.3
   dioxygen + L-tryptophan zwitterion <=> CO(2) + H2O + indole-3-acetamide  (intracellular)

5. Indole-3-acetamide amidohydrolase, EC 3.5.1.4
   H2O + indole-3-acetamide <=> NH4(+) + indole-3-acetate  (intracellular)
   Genes: B565_0730 or MetaCyc_GHKF_758_MONOMER

6. Indole-3-acetaldehyde:NAD+ oxidoreductase, EC 1.2.1.3
   H2O + indole-3-acetaldehyde + NAD(+) <=> 2 H(+) + NADH(2-) + indole-3-acetate  (intracellular)
   Genes: B565_2959

7. 5-Hydroxyindoleacetaldehyde:NAD+ oxidoreductase, EC 1.2.1.3
   2 H(+) + NADH(2-) + (5-hydroxyindol-3-yl)acetate <=> (5-hydroxyindol-3-yl)acetaldehyde + H2O + NAD(+)  (intracellular)
   Genes: B565_2959

8. 5-hydroxyindoleacetaldehyde:oxygen oxidoreductase, EC 1.2.3.1
   H(+) + (5-hydroxyindol-3-yl)acetate + hydrogen peroxide <=> (5-hydroxyindol-3-yl)acetaldehyde + H2O + dioxygen  (intracellular)
   Genes: B565_2959

9. R02670, EC 1.11.1.21, 1.11.1.6
   2 H(+) + 2 hydrogen peroxide + 2 superoxide + Cinnavalininate <=> 2 3-hydroxyanthranilate + 4 dioxygen  (intracellular)
   Genes: B565_0254 or B565_0243

10. L-tryptophan indole-lyase (deaminating; pyruvate-forming), EC 4.1.99.1
   H2O + L-tryptophan zwitterion <=> NH4(+) + pyruvate + indole  (intracellular)
   Genes: B565_2093

11. Indole-3-acetamide hydro-lyase, EC 4.2.1.84
   indole-3-acetamide <=> indole-3-acetonitrile + H2O  (intracellular)

12. Acetyl-CoA:acetyl-CoA C-acetyltransferase, EC 2.3.1.16, 2.3.1.9
   CoA + acetoacetyl-CoA(4-) <=> 2 acetyl-CoA(4-)  (intracellular)
   Genes: B565_2050

13. R04293
   H2O + quinolinate(2-) <=> cis,cis-2-amino-3-(3-oxoprop-1-enyl)but-2-enedioate  (intracellular)

14. L-Tryptophan:2-oxoglutarate aminotransferase, EC 2.6.1.27
   2-oxoglutarate + L-tryptophan zwitterion <=> 3-(indol-3-yl)pyruvate + L-glutamate  (intracellular)
   Genes: MetaCyc_GHKF_3640_MONOMER